Reference model reut: Lysine Biosynthesis
Organism: Cupriavidus necator H16
7 reactions and 12 genes.

1. dihydrodipicolinate synthase, EC 4.2.1.52
   L-Aspartate + Pyruvate → 2,3-Dihydrodipicolinate + H+ + 2 H2O  (cytosol)
   Genes: (H16_B1831) or (H16_B0891) or (H16_A1204) or (H16_B0213)

2. dihydrodipicolinate reductase (NADPH), EC 1.3.1.26
   2,3-Dihydrodipicolinate + Nicotinamide adenine dinucleotide phosphate -reduced + H+ → 2,3,4,5-Tetrahydrodipicolinate + NADP+  (cytosol)
   Genes: (H16_A3348) or (H16_A3141)

3. tetrahydrodipicolinate succinylase, EC 2.3.1.117
   H2O + 2,3,4,5-Tetrahydrodipicolinate + Succinyl-CoA → N-Succinyl-2-L-amino-6-oxoheptanedioate + CoA  (cytosol)
   Genes: H16_A2066

4. succinyldiaminopimelate transaminase, EC 2.6.1.17
   N-Succinyl-LL-2,6-diaminoheptanedioate + 2-Oxoglutarate ⇌ L-Glutamate + N-Succinyl-2-L-amino-6-oxoheptanedioate  (cytosol)
   Genes: (H16_A3025) or (H16_A2065)

5. succinyl-diaminopimelate desuccinylase, EC 3.5.1.18
   H2O + N-Succinyl-LL-2,6-diaminoheptanedioate → 26dap-LL + Succinate  (cytosol)
   Genes: H16_A2069

6. diaminopimelate epimerase, EC 5.1.1.7
   26dap-LL ⇌ Meso-2,6-Diaminoheptanedioate  (cytosol)
   Genes: H16_A0227

7. diaminopimelate decarboxylase, EC 4.1.1.20
   Meso-2,6-Diaminoheptanedioate + H+ → L-Lysine + CO2  (cytosol)
   Genes: H16_A3443